AGORA2 Salmonella enterica subsp enterica serovar Montevideo str CT 02035318: Glycine, serine, alanine, and threonine metabolism
Organism: Salmonella enterica subsp enterica serovar Montevideo str CT 02035318
18 reactions and 24 genes.

1. aspartate kinase, irreversible (ASPKi)
   L-aspartate + ATP → 4-Phospho-L-aspartate + ADP  (cytosol)
   Genes: 984241.3.1244.peg or 984241.3.1926.peg or 984241.3.3494.peg

2. aspartate-semialdehyde dehydrogenase (ASAD), EC 1.2.1.11
   L-Aspartate 4-semialdehyde + Nicotinamide adenine dinucleotide phosphate + hydrogenphosphate ⇌ 4-Phospho-L-aspartate + proton + Nicotinamide adenine dinucleotide phosphate - reduced  (cytosol)
   Genes: 984241.3.1559_2.peg or 984241.3.4283_2.peg

3. Choline sulfate sulfohydrolase (CHOLSH), EC 3.1.6.6
   Choline sulfate + Water → Choline + proton + sulfate  (cytosol)
   Genes: SEEM5318_RS10135

4. homoserine dehydrogenase (NADH) (HSDx), EC 1.1.1.3
   L-homoserine + Nicotinamide adenine dinucleotide ⇌ L-Aspartate 4-semialdehyde + proton + Nicotinamide adenine dinucleotide - reduced  (cytosol)
   Genes: 984241.3.1244_1.peg or 984241.3.1926_1.peg

5. homoserine dehydrogenase (NADPH) (HSDy), EC 1.1.1.3
   L-homoserine + Nicotinamide adenine dinucleotide phosphate ⇌ L-Aspartate 4-semialdehyde + proton + Nicotinamide adenine dinucleotide phosphate - reduced  (cytosol)
   Genes: 984241.3.1244.peg or 984241.3.1926.peg

6. homoserine kinase (HSK), EC 2.7.1.39
   ATP + L-homoserine → ADP + proton + O-phosphonato-L-homoserine(2-)  (cytosol)
   Genes: 984241.3.1245_6.peg

7. Threonine Synthase (THRS), EC 4.2.3.1
   Water + O-phosphonato-L-homoserine(2-) → hydrogenphosphate + L-threonine  (cytosol)
   Genes: 984241.3.1246.peg

8. Threonine aldolase (THRAi)
   L-threonine → Acetaldehyde + Glycine  (cytosol)
   Genes: 984241.3.986.peg

9. glycine-cleavage complex (GCCa), EC 1.4.4.2
   Glycine + proton + Lipoylprotein → S-Aminomethyldihydrolipoylprotein + Carbon dioxide  (cytosol)
   Genes: SEEM5318_RS14490

10. glycine cleavage complex (GCCb), EC 2.1.2.10
   S-Aminomethyldihydrolipoylprotein + 5,6,7,8-Tetrahydrofolate → Dihydrolipolprotein + 5,10-Methylenetetrahydrofolate + Ammonium  (cytosol)
   Genes: SEEM5318_RS14480 and SEEM5318_RS14485

11. glycine-cleavage complex (GCCc), EC 1.8.1.4
   Dihydrolipolprotein + Nicotinamide adenine dinucleotide → proton + Lipoylprotein + Nicotinamide adenine dinucleotide - reduced  (cytosol)
   Genes: (SEEM5318_RS14485 and SEEM5318_RS14490) or (unknown gene and SEEM5318_RS14485 and unknown gene)

12. Glycine Hydroxymethyltransferase, Reversible (GHMT2r), EC 2.1.2.1
   L-serine + 5,6,7,8-Tetrahydrofolate ⇌ Glycine + Water + 5,10-Methylenetetrahydrofolate  (cytosol)
   Genes: 984241.3.1180.peg

13. glycine C-acetyltransferase irreversible (GLYATi)
   Acetyl-CoA + Glycine → L-2-amino-3-oxobutanoic acid + Coenzyme A  (cytosol)
   Genes: 984241.3.1757_4.peg

14. L-threonine dehydrogenase (THRD), EC 1.1.1.103
   Nicotinamide adenine dinucleotide + L-threonine → L-2-amino-3-oxobutanoic acid + proton + Nicotinamide adenine dinucleotide - reduced  (cytosol)
   Genes: 984241.3.1756.peg

15. L-Threonine Deaminase (THRD_L), EC 4.3.1.19
   L-threonine → 2-Oxobutanoate + Ammonium  (cytosol)
   Genes: 984241.3.2753_2.peg or 984241.3.3933_3.peg

16. Phosphoserine Transaminase (PSERT), EC 2.6.1.52
   3-phosphonatooxypyruvate(3-) + L-glutamate → 2-Oxoglutarate + O-Phospho-L-serine  (cytosol)
   Genes: 984241.3.2300_2.peg

17. Phosphoserine Phosphatase (L-Serine) (PSP_L), EC 3.1.3.3
   Water + O-Phospho-L-serine → hydrogenphosphate + L-serine  (cytosol)
   Genes: 984241.3.1220_4.peg or 984241.3.1221_4.peg or 984241.3.4103_4.peg

18. d_Serine deaminase (SERD_D), EC 4.3.1.18
   D-serine → Ammonium + Pyruvate  (cytosol)
   Genes: SEEM5318_RS09060